Paenibacillus_graminis_C4D1M (opencobra/cobratoolbox): Lysine metabolism
Organism: Paenibacillus graminis
10 reactions and 9 genes.

- N2-Acetyl-L-aminoadipyl-delta-phosphate + NADPH → N2-Acetyl-L-aminoadipate semialdehyde + NADP+ + phosphate in the cytosol. Lysine biosynthesis AAA pathway 2/AcetylCoA to Lysine, encoded by g.1267.peg.951.
- 2,3-Dihydrodipicolinate + H+ + NADPH ⇌ NADP+ + 2,3,4,5-Tetrahydrodipicolinate in the cytosol. Dihydrodipicolinate reductase (NADPH), reversible, no gene assigned.
- LL-2,6-Diaminoheptanedioate + 2-Oxoglutarate ⇌ L-glutamate(1-) + H2O + H+ + 2,3,4,5-Tetrahydrodipicolinate in the cytosol. L,L-diaminopimelate aminotransferase, no gene assigned.
- 2-Oxoglutarate + N-Succinyl-LL-2,6-diaminoheptanedioate ⇌ L-glutamate(1-) + N-Succinyl-2-L-amino-6-oxoheptanedioate in the cytosol. succinyldiaminopimelate transaminase (EC 2.6.1.17), encoded by g.1267.peg.1212.
- H2O + Succinyl-CoA + 2,3,4,5-Tetrahydrodipicolinate → CoA + N-Succinyl-2-L-amino-6-oxoheptanedioate in the cytosol. tetrahydrodipicolinate succinylase (EC 2.3.1.117), encoded by (g.1267.peg.6878 or g.1267.peg.1831) or (g.1267.peg.6878 or g.1267.peg.1831).
- L-2-Amino-6-oxopimelate → H2O + H+ + 2,3,4,5-Tetrahydrodipicolinate in the cytosol. L-2-Amino-6-oxopimelate conversion to 2,3,4,5-Tetrahydrodipicolinate (spontaneous), encoded by unknown gene.
- H2O + N-Succinyl-LL-2,6-diaminoheptanedioate → LL-2,6-Diaminoheptanedioate + Succinate in the cytosol. succinyl-diaminopimelate desuccinylase (EC 3.5.1.18), encoded by g.1267.peg.6133.
- LL-2,6-Diaminoheptanedioate ⇌ meso-2,6-Diaminoheptanedioate in the cytosol. diaminopimelate epimerase (EC 5.1.1.7), encoded by g.1267.peg.3430.
- meso-2,6-Diaminoheptanedioate + H+ → CO2 + L-lysinium(1+) in the cytosol. diaminopimelate decarboxylase (EC 4.1.1.20), encoded by g.1267.peg.3387 or g.1267.peg.5058.
- H+ + L-lysinium(1+) → 1,5-Diaminopentane + CO2 in the cytosol. lysine decarboxylase (EC 4.1.1.18), encoded by g.1267.peg.1247.

Genes: g.1267.peg.951, g.1267.peg.3387, g.1267.peg.5058, g.1267.peg.3430, g.1267.peg.1247, g.1267.peg.6133, g.1267.peg.1212, g.1267.peg.6878, g.1267.peg.1831